Cardiolipin Biosynthesis CL(22:5(7Z,10Z,13Z,16Z,19Z)/18:0/22:6(4Z,7Z,10Z,13Z,16Z,19Z)/14:0) (SMP0239221)

Organism: Homo sapiens
Category: Metabolite Pathway / Metabolic

Summary:
Cardiolipin (CL) is an important component of the inner mitochondrial membrane where it constitutes about 20% of the total lipid composition. It is essential for the optimal function of numerous enzymes that are involved in mitochondrial energy metabolism (Wikipedia). Cardiolipin biosynthesis occurs mainly in the mitochondria, but there also exists an alternative synthesis route for CDP-diacylglycerol that takes place in the endoplasmic reticulum. This second route may supplement this pathway. All membrane-localized enzymes are coloured dark green in the image. First, dihydroxyacetone phosphate (or glycerone phosphate) from glycolysis is used by the cytosolic enzyme glycerol-3-phosphate dehydrogenase [NAD(+)] to synthesize sn-glycerol 3-phosphate. Second, the mitochondrial outer membrane enzyme glycerol-3-phosphate acyltransferase esterifies an acyl-group to the sn-1 position of sn-glycerol 3-phosphate to form 1-acyl-sn-glycerol 3-phosphate (lysophosphatidic acid or LPA). Third, the enzyme 1-acyl-sn-glycerol-3-phosphate acyltransferase converts LPA into phosphatidic acid (PA or 1,2-diacyl-sn-glycerol 3-phosphate) by esterifying an acyl-group to the sn-2 position of the glycerol backbone. PA is then transferred to the inner mitochondrial membrane to continue cardiolipin synthesis. Fourth, magnesium-dependent phosphatidate cytidylyltransferase catalyzes the conversion of PA into CDP-diacylglycerol. Fifth, CDP-diacylglycerol--glycerol-3-phosphate 3-phosphatidyltransferase synthesizes phosphatidylglycerophosphate (PGP). Sixth, phosphatidylglycerophosphatase and protein-tyrosine phosphatase dephosphorylates PGP to form phosphatidylglycerol (PG). Last, cardiolipin synthase catalyzes the synthesis of cardiolipin by transferring a phosphatidyl group from a second CDP-diacylglycerol to PG. It requires a divalent metal cation cofactor.

Proteins:
Glycerol-3-phosphate dehydrogenase [NAD(+)], cytoplasmic (GPD1, P21695); 1-Acyl-sn-glycerol-3-phosphate acyltransferase epsilon (AGPAT5, Q9NUQ2); Phosphatidate cytidylyltransferase 2 (CDS2, O95674); CDP-diacylglycerol--glycerol-3-phosphate 3-phosphatidyltransferase, mitochondrial (PGS1, Q32NB8); Phosphatidylglycerophosphatase and protein-tyrosine phosphatase 1 (PTPMT1, Q8WUK0); Cardiolipin synthase (CRLS1, Q9UJA2); Glycerol-3-phosphate acyltransferase

Genes in the diagram:
GPAM

Metabolites:
CDP-DG(22:5(7Z,10Z,13Z,16Z,19Z)/18:0); Clupanodonoyl-CoA; Coenzyme A; Cytidine monophosphate; Cytidine triphosphate; Dihydroxyacetone phosphate; Glycerol 3-phosphate; Hydrogen Ion; LysoPA(22:5(7Z,10Z,13Z,16Z,19Z)/0:0); NAD; NADH; PA(22:5(7Z,10Z,13Z,16Z,19Z)/18:0); PG(16:0/16:0); PGP(22:5(7Z,10Z,13Z,16Z,19Z)/18:0); Phosphate; Pyrophosphate; Stearoyl-CoA; Water

Reactions among these elements:
1. Dihydroxyacetone phosphate + NADH => Glycerol 3-phosphate + NAD; enzyme: Glycerol-3-phosphate dehydrogenase [NAD(+)], cytoplasmic (GPD1)
2. Clupanodonoyl-CoA + Glycerol 3-phosphate => Coenzyme A + LysoPA(22:5(7Z,10Z,13Z,16Z,19Z)/0:0); enzyme: Glycerol-3-phosphate acyltransferase (GPAM)
3. LysoPA(22:5(7Z,10Z,13Z,16Z,19Z)/0:0) + Stearoyl-CoA => PA(22:5(7Z,10Z,13Z,16Z,19Z)/18:0) + Coenzyme A; enzyme: 1-Acyl-sn-glycerol-3-phosphate acyltransferase epsilon (AGPAT5)
4. Cytidine triphosphate + PA(22:5(7Z,10Z,13Z,16Z,19Z)/18:0) => Pyrophosphate + CDP-DG(22:5(7Z,10Z,13Z,16Z,19Z)/18:0); enzyme: Phosphatidate cytidylyltransferase 2 (CDS2)
5. CDP-DG(22:5(7Z,10Z,13Z,16Z,19Z)/18:0) + Glycerol 3-phosphate => PGP(22:5(7Z,10Z,13Z,16Z,19Z)/18:0) + Cytidine monophosphate; enzyme: CDP-diacylglycerol--glycerol-3-phosphate 3-phosphatidyltransferase, mitochondrial (PGS1)

References:
PMID 16678169, PMID 21173190, PMID 22409430, PMID 18238778, PMID 16460752, PMID 24549054, PMID 7772607, PMID 14702039, PMID 17974005